A KEGG organism pathway
Organism: Anoplophora glabripennis (Asian longhorned beetle) (Eukaryotes > Animals > Insects > Coleoptera)
The steps and any description are KEGG's general ones. This genome's genes are matched to them by orthology.

Reaction sequence 1:
1. Acetyl-[acyl-carrier protein] + Malonyl-[acyl-carrier protein] => Acetoacetyl-[acp]. Acetyl-[acyl-carrier protein] + Malonyl-[acyl-carrier protein] <=> Acetoacetyl-[acp] + CO2 + Acyl-carrier protein (R04355, EC 2.3.1.179, 2.3.1.85). Catalysed by fatty acid synthase, animal type: 108904619, 108907685, 108907709, 108909811, 108910339, 108911983, 108913380, 108914573, 108915456, 108915506, 108915555, FASN1 (108915676), 108917957; 3-oxoacyl-[acyl-carrier-protein] synthase II: 108908475.
2. Acetoacetyl-[acp] => (3R)-3-Hydroxybutanoyl-[acyl-carrier protein]. (3R)-3-Hydroxybutanoyl-[acyl-carrier protein] + NADP+ <=> Acetoacetyl-[acp] + NADPH + H+ (R04533, EC 2.3.1.85). Catalysed by fatty acid synthase, animal type: 108904619, 108907685, 108907709, 108909811, 108910339, 108911983, 108913380, 108914573, 108915456, 108915506, 108915555, FASN1, 108917957.
3. (3R)-3-Hydroxybutanoyl-[acyl-carrier protein] => But-2-enoyl-[acyl-carrier protein]. (3R)-3-Hydroxybutanoyl-[acyl-carrier protein] <=> But-2-enoyl-[acyl-carrier protein] + H2O (R04428, EC 2.3.1.85). Catalysed by fatty acid synthase, animal type: 108904619, 108907685, 108907709, 108909811, 108910339, 108911983, 108913380, 108914573, 108915456, 108915506, 108915555, FASN1, 108917957.
4. But-2-enoyl-[acyl-carrier protein] => Butyryl-[acp]. Butyryl-[acp] + NADP+ <=> But-2-enoyl-[acyl-carrier protein] + NADPH + H+ (R04430, EC 2.3.1.85, 1.3.1.-). Catalysed by fatty acid synthase, animal type: 108904619, 108907685, 108907709, 108909811, 108910339, 108911983, 108913380, 108914573, 108915456, 108915506, 108915555, FASN1, 108917957; mitochondrial enoyl-[acyl-carrier protein] reductase / trans-2-enoyl-CoA reductase: 108905168, 108905214.
5. Butyryl-[acp] + Malonyl-[acyl-carrier protein] => 3-Oxohexanoyl-[acp]. Butyryl-[acp] + Malonyl-[acyl-carrier protein] <=> 3-Oxohexanoyl-[acp] + CO2 + Acyl-carrier protein (R04952, EC 2.3.1.179, 2.3.1.85). Catalysed by fatty acid synthase, animal type: 108904619, 108907685, 108907709, 108909811, 108910339, 108911983, 108913380, 108914573, 108915456, 108915506, 108915555, FASN1, 108917957; 3-oxoacyl-[acyl-carrier-protein] synthase II: 108908475.
6. 3-Oxohexanoyl-[acp] => (3R)-3-Hydroxyhexanoyl-[acyl-carrier protein]. (3R)-3-Hydroxyhexanoyl-[acyl-carrier protein] + NADP+ <=> 3-Oxohexanoyl-[acp] + NADPH + H+ (R04953, EC 2.3.1.85). Catalysed by fatty acid synthase, animal type: 108904619, 108907685, 108907709, 108909811, 108910339, 108911983, 108913380, 108914573, 108915456, 108915506, 108915555, FASN1, 108917957.
7. (3R)-3-Hydroxyhexanoyl-[acyl-carrier protein] => trans-Hex-2-enoyl-[acp]. (3R)-3-Hydroxyhexanoyl-[acyl-carrier protein] <=> trans-Hex-2-enoyl-[acp] + H2O (R04954, EC 2.3.1.85). Catalysed by fatty acid synthase, animal type: 108904619, 108907685, 108907709, 108909811, 108910339, 108911983, 108913380, 108914573, 108915456, 108915506, 108915555, FASN1, 108917957.
8. trans-Hex-2-enoyl-[acp] => Hexanoyl-[acp]. Hexanoyl-[acp] + NADP+ <=> trans-Hex-2-enoyl-[acp] + NADPH + H+ (R04956, EC 2.3.1.85, 1.3.1.-). Catalysed by fatty acid synthase, animal type: 108904619, 108907685, 108907709, 108909811, 108910339, 108911983, 108913380, 108914573, 108915456, 108915506, 108915555, FASN1, 108917957; mitochondrial enoyl-[acyl-carrier protein] reductase / trans-2-enoyl-CoA reductase: 108905168, 108905214.
9. Hexanoyl-[acp] + Malonyl-[acyl-carrier protein] => 3-Oxooctanoyl-[acp]. Hexanoyl-[acp] + Malonyl-[acyl-carrier protein] <=> 3-Oxooctanoyl-[acp] + CO2 + Acyl-carrier protein (R04957, EC 2.3.1.179, 2.3.1.85). Catalysed by fatty acid synthase, animal type: 108904619, 108907685, 108907709, 108909811, 108910339, 108911983, 108913380, 108914573, 108915456, 108915506, 108915555, FASN1, 108917957; 3-oxoacyl-[acyl-carrier-protein] synthase II: 108908475.
10. 3-Oxooctanoyl-[acp] => (3R)-3-Hydroxyoctanoyl-[acyl-carrier protein]. (3R)-3-Hydroxyoctanoyl-[acyl-carrier protein] + NADP+ <=> 3-Oxooctanoyl-[acp] + NADPH + H+ (R04536, EC 2.3.1.85). Catalysed by fatty acid synthase, animal type: 108904619, 108907685, 108907709, 108909811, 108910339, 108911983, 108913380, 108914573, 108915456, 108915506, 108915555, FASN1, 108917957.
11. (3R)-3-Hydroxyoctanoyl-[acyl-carrier protein] => trans-Oct-2-enoyl-[acp]. (3R)-3-Hydroxyoctanoyl-[acyl-carrier protein] <=> trans-Oct-2-enoyl-[acp] + H2O (R04537, EC 2.3.1.85). Catalysed by fatty acid synthase, animal type: 108904619, 108907685, 108907709, 108909811, 108910339, 108911983, 108913380, 108914573, 108915456, 108915506, 108915555, FASN1, 108917957.
12. trans-Oct-2-enoyl-[acp] => Octanoyl-[acp]. Octanoyl-[acp] + NADP+ <=> trans-Oct-2-enoyl-[acp] + NADPH + H+ (R04959, EC 2.3.1.85, 1.3.1.-). Catalysed by fatty acid synthase, animal type: 108904619, 108907685, 108907709, 108909811, 108910339, 108911983, 108913380, 108914573, 108915456, 108915506, 108915555, FASN1, 108917957; mitochondrial enoyl-[acyl-carrier protein] reductase / trans-2-enoyl-CoA reductase: 108905168, 108905214.
13. Octanoyl-[acp] + Malonyl-[acyl-carrier protein] => 3-Oxodecanoyl-[acp]. Octanoyl-[acp] + Malonyl-[acyl-carrier protein] <=> 3-Oxodecanoyl-[acp] + CO2 + Acyl-carrier protein (R04960, EC 2.3.1.179, 2.3.1.85). Catalysed by fatty acid synthase, animal type: 108904619, 108907685, 108907709, 108909811, 108910339, 108911983, 108913380, 108914573, 108915456, 108915506, 108915555, FASN1, 108917957; 3-oxoacyl-[acyl-carrier-protein] synthase II: 108908475.
14. 3-Oxodecanoyl-[acp] => (3R)-3-Hydroxydecanoyl-[acyl-carrier protein]. (3R)-3-Hydroxydecanoyl-[acyl-carrier protein] + NADP+ <=> 3-Oxodecanoyl-[acp] + NADPH (R04534, EC 2.3.1.85). Catalysed by fatty acid synthase, animal type: 108904619, 108907685, 108907709, 108909811, 108910339, 108911983, 108913380, 108914573, 108915456, 108915506, 108915555, FASN1, 108917957.
15. (3R)-3-Hydroxydecanoyl-[acyl-carrier protein] => trans-Dec-2-enoyl-[acp]. (3R)-3-Hydroxydecanoyl-[acyl-carrier protein] <=> trans-Dec-2-enoyl-[acp] + H2O (R04535, EC 2.3.1.85). Catalysed by fatty acid synthase, animal type: 108904619, 108907685, 108907709, 108909811, 108910339, 108911983, 108913380, 108914573, 108915456, 108915506, 108915555, FASN1, 108917957.
16. trans-Dec-2-enoyl-[acp] => Decanoyl-[acp]. Decanoyl-[acp] + NADP+ <=> trans-Dec-2-enoyl-[acp] + NADPH + H+ (R04962, EC 2.3.1.85, 1.3.1.-). Catalysed by fatty acid synthase, animal type: 108904619, 108907685, 108907709, 108909811, 108910339, 108911983, 108913380, 108914573, 108915456, 108915506, 108915555, FASN1, 108917957; mitochondrial enoyl-[acyl-carrier protein] reductase / trans-2-enoyl-CoA reductase: 108905168, 108905214.
17. Decanoyl-[acp] + Malonyl-[acyl-carrier protein] => 3-Oxododecanoyl-[acp]. Decanoyl-[acp] + Malonyl-[acyl-carrier protein] <=> 3-Oxododecanoyl-[acp] + CO2 + Acyl-carrier protein (R04963, EC 2.3.1.179, 2.3.1.85). Catalysed by fatty acid synthase, animal type: 108904619, 108907685, 108907709, 108909811, 108910339, 108911983, 108913380, 108914573, 108915456, 108915506, 108915555, FASN1, 108917957; 3-oxoacyl-[acyl-carrier-protein] synthase II: 108908475.
18. 3-Oxododecanoyl-[acp] => (3R)-3-Hydroxydodecanoyl-[acyl-carrier protein]. (3R)-3-Hydroxydodecanoyl-[acyl-carrier protein] + NADP+ <=> 3-Oxododecanoyl-[acp] + NADPH + H+ (R04964, EC 2.3.1.85). Catalysed by fatty acid synthase, animal type: 108904619, 108907685, 108907709, 108909811, 108910339, 108911983, 108913380, 108914573, 108915456, 108915506, 108915555, FASN1, 108917957.
19. (3R)-3-Hydroxydodecanoyl-[acyl-carrier protein] => trans-Dodec-2-enoyl-[acp]. (3R)-3-Hydroxydodecanoyl-[acyl-carrier protein] <=> trans-Dodec-2-enoyl-[acp] + H2O (R04965, EC 2.3.1.85). Catalysed by fatty acid synthase, animal type: 108904619, 108907685, 108907709, 108909811, 108910339, 108911983, 108913380, 108914573, 108915456, 108915506, 108915555, FASN1, 108917957.
20. trans-Dodec-2-enoyl-[acp] => Dodecanoyl-[acyl-carrier protein]. Dodecanoyl-[acyl-carrier protein] + NADP+ <=> trans-Dodec-2-enoyl-[acp] + NADPH + H+ (R04725, EC 2.3.1.85, 1.3.1.-). Catalysed by fatty acid synthase, animal type: 108904619, 108907685, 108907709, 108909811, 108910339, 108911983, 108913380, 108914573, 108915456, 108915506, 108915555, FASN1, 108917957; mitochondrial enoyl-[acyl-carrier protein] reductase / trans-2-enoyl-CoA reductase: 108905168, 108905214.
21. Dodecanoyl-[acyl-carrier protein] + Malonyl-[acyl-carrier protein] => 3-Oxotetradecanoyl-[acp]. Dodecanoyl-[acyl-carrier protein] + Malonyl-[acyl-carrier protein] <=> 3-Oxotetradecanoyl-[acp] + CO2 + Acyl-carrier protein (R04726, EC 2.3.1.179, 2.3.1.85). Catalysed by fatty acid synthase, animal type: 108904619, 108907685, 108907709, 108909811, 108910339, 108911983, 108913380, 108914573, 108915456, 108915506, 108915555, FASN1, 108917957; 3-oxoacyl-[acyl-carrier-protein] synthase II: 108908475.
22. 3-Oxotetradecanoyl-[acp] => (3R)-3-Hydroxytetradecanoyl-[acyl-carrier protein]. (3R)-3-Hydroxytetradecanoyl-[acyl-carrier protein] + NADP+ <=> 3-Oxotetradecanoyl-[acp] + NADPH + H+ (R04566, EC 2.3.1.85). Catalysed by fatty acid synthase, animal type: 108904619, 108907685, 108907709, 108909811, 108910339, 108911983, 108913380, 108914573, 108915456, 108915506, 108915555, FASN1, 108917957.
23. (3R)-3-Hydroxytetradecanoyl-[acyl-carrier protein] => trans-Tetradec-2-enoyl-[acp]. (3R)-3-Hydroxytetradecanoyl-[acyl-carrier protein] <=> trans-Tetradec-2-enoyl-[acp] + H2O (R04568, EC 2.3.1.85). Catalysed by fatty acid synthase, animal type: 108904619, 108907685, 108907709, 108909811, 108910339, 108911983, 108913380, 108914573, 108915456, 108915506, 108915555, FASN1, 108917957.
24. trans-Tetradec-2-enoyl-[acp] => Tetradecanoyl-[acp]. Tetradecanoyl-[acp] + NADP+ <=> trans-Tetradec-2-enoyl-[acp] + NADPH + H+ (R04967, EC 2.3.1.85, 1.3.1.-). Catalysed by fatty acid synthase, animal type: 108904619, 108907685, 108907709, 108909811, 108910339, 108911983, 108913380, 108914573, 108915456, 108915506, 108915555, FASN1, 108917957; mitochondrial enoyl-[acyl-carrier protein] reductase / trans-2-enoyl-CoA reductase: 108905168, 108905214.
25. Tetradecanoyl-[acp] + Malonyl-[acyl-carrier protein] => 3-Oxohexadecanoyl-[acp]. Tetradecanoyl-[acp] + Malonyl-[acyl-carrier protein] <=> 3-Oxohexadecanoyl-[acp] + CO2 + Acyl-carrier protein (R04968, EC 2.3.1.179, 2.3.1.85). Catalysed by fatty acid synthase, animal type: 108904619, 108907685, 108907709, 108909811, 108910339, 108911983, 108913380, 108914573, 108915456, 108915506, 108915555, FASN1, 108917957; 3-oxoacyl-[acyl-carrier-protein] synthase II: 108908475.
26. 3-Oxohexadecanoyl-[acp] => (3R)-3-Hydroxypalmitoyl-[acyl-carrier protein]. (3R)-3-Hydroxypalmitoyl-[acyl-carrier protein] + NADP+ <=> 3-Oxohexadecanoyl-[acp] + NADPH + H+ (R04543, EC 2.3.1.85). Catalysed by fatty acid synthase, animal type: 108904619, 108907685, 108907709, 108909811, 108910339, 108911983, 108913380, 108914573, 108915456, 108915506, 108915555, FASN1, 108917957.
27. (3R)-3-Hydroxypalmitoyl-[acyl-carrier protein] => trans-Hexadec-2-enoyl-[acp]. (3R)-3-Hydroxypalmitoyl-[acyl-carrier protein] <=> trans-Hexadec-2-enoyl-[acp] + H2O (R04544, EC 2.3.1.85). Catalysed by fatty acid synthase, animal type: 108904619, 108907685, 108907709, 108909811, 108910339, 108911983, 108913380, 108914573, 108915456, 108915506, 108915555, FASN1, 108917957.
28. trans-Hexadec-2-enoyl-[acp] => Hexadecanoyl-[acp]. Hexadecanoyl-[acp] + NADP+ <=> trans-Hexadec-2-enoyl-[acp] + NADPH + H+ (R04970, EC 2.3.1.85, 1.3.1.-). Catalysed by fatty acid synthase, animal type: 108904619, 108907685, 108907709, 108909811, 108910339, 108911983, 108913380, 108914573, 108915456, 108915506, 108915555, FASN1, 108917957; mitochondrial enoyl-[acyl-carrier protein] reductase / trans-2-enoyl-CoA reductase: 108905168, 108905214.

Reaction sequence 2:
1. Palmitoyl-CoA => trans-Hexadec-2-enoyl-CoA. Palmitoyl-CoA + FAD <=> trans-Hexadec-2-enoyl-CoA + FADH2 (R01279, EC 1.3.3.6, 1.3.8.7, 1.3.8.9). Catalysed by acyl-CoA oxidase: ACOX1 (108907500), 108912451, 108914648, 108916066; acyl-CoA dehydrogenase: 108910136, Mcad (108913307); very long chain acyl-CoA dehydrogenase: Acadvl (108910959).
2. trans-Hexadec-2-enoyl-CoA <=> (S)-3-Hydroxyhexadecanoyl-CoA. (S)-3-Hydroxyhexadecanoyl-CoA <=> trans-Hexadec-2-enoyl-CoA + H2O (R04738, EC 4.2.1.17). Catalysed by enoyl-CoA hydratase: 108911550; enoyl-CoA hydratase / long-chain 3-hydroxyacyl-CoA dehydrogenase: Mtpalpha (108909349).
3. (S)-3-Hydroxyhexadecanoyl-CoA <=> 3-Oxopalmitoyl-CoA. (S)-3-Hydroxyhexadecanoyl-CoA + NAD+ <=> 3-Oxopalmitoyl-CoA + NADH + H+ (R04737, EC 1.1.1.211, 1.1.1.35). Catalysed by 3-hydroxyacyl-CoA dehydrogenase: 108903976; enoyl-CoA hydratase / long-chain 3-hydroxyacyl-CoA dehydrogenase: Mtpalpha.
4. 3-Oxopalmitoyl-CoA <=> Tetradecanoyl-CoA + Acetyl-CoA. Tetradecanoyl-CoA + Acetyl-CoA <=> CoA + 3-Oxopalmitoyl-CoA (R03991, EC 2.3.1.16). Catalysed by acetyl-CoA acyltransferase 2: yip2 (108914001), 108916293; acetyl-CoA acyltransferase: Mtpbeta (108913669).
5. Tetradecanoyl-CoA => trans-Tetradec-2-enoyl-CoA. Tetradecanoyl-CoA + FAD <=> trans-Tetradec-2-enoyl-CoA + FADH2 (R03990, EC 1.3.3.6, 1.3.8.7, 1.3.8.9). Catalysed by acyl-CoA oxidase: ACOX1, 108912451, 108914648, 108916066; acyl-CoA dehydrogenase: 108910136, Mcad; very long chain acyl-CoA dehydrogenase: Acadvl.
6. trans-Tetradec-2-enoyl-CoA <=> (S)-3-Hydroxytetradecanoyl-CoA. (S)-3-Hydroxytetradecanoyl-CoA <=> trans-Tetradec-2-enoyl-CoA + H2O (R04740, EC 4.2.1.17). Catalysed by enoyl-CoA hydratase: 108911550; enoyl-CoA hydratase / long-chain 3-hydroxyacyl-CoA dehydrogenase: Mtpalpha.
7. (S)-3-Hydroxytetradecanoyl-CoA <=> 3-Oxotetradecanoyl-CoA. (S)-3-Hydroxytetradecanoyl-CoA + NAD+ <=> 3-Oxotetradecanoyl-CoA + NADH (R04739, EC 1.1.1.211, 1.1.1.35). Catalysed by 3-hydroxyacyl-CoA dehydrogenase: 108903976; enoyl-CoA hydratase / long-chain 3-hydroxyacyl-CoA dehydrogenase: Mtpalpha.
8. 3-Oxotetradecanoyl-CoA <=> Lauroyl-CoA + Acetyl-CoA. Lauroyl-CoA + Acetyl-CoA <=> CoA + 3-Oxotetradecanoyl-CoA (R03858, EC 2.3.1.16). Catalysed by acetyl-CoA acyltransferase 2: yip2, 108916293; acetyl-CoA acyltransferase: Mtpbeta.
9. Lauroyl-CoA => 2-trans-Dodecenoyl-CoA. Lauroyl-CoA + FAD <=> 2-trans-Dodecenoyl-CoA + FADH2 (R03857, EC 1.3.3.6, 1.3.8.7). Catalysed by acyl-CoA oxidase: ACOX1, 108912451, 108914648, 108916066; acyl-CoA dehydrogenase: 108910136, Mcad.
10. 2-trans-Dodecenoyl-CoA <=> (S)-3-Hydroxydodecanoyl-CoA. (S)-3-Hydroxydodecanoyl-CoA <=> 2-trans-Dodecenoyl-CoA + H2O (R04170, EC 4.2.1.17). Catalysed by enoyl-CoA hydratase: 108911550; enoyl-CoA hydratase / long-chain 3-hydroxyacyl-CoA dehydrogenase: Mtpalpha.
11. (S)-3-Hydroxydodecanoyl-CoA <=> 3-Oxododecanoyl-CoA. (S)-3-Hydroxydodecanoyl-CoA + NAD+ <=> 3-Oxododecanoyl-CoA + NADH + H+ (R04741, EC 1.1.1.211, 1.1.1.35). Catalysed by 3-hydroxyacyl-CoA dehydrogenase: 108903976; enoyl-CoA hydratase / long-chain 3-hydroxyacyl-CoA dehydrogenase: Mtpalpha.
12. 3-Oxododecanoyl-CoA <=> Decanoyl-CoA + Acetyl-CoA. Decanoyl-CoA + Acetyl-CoA <=> CoA + 3-Oxododecanoyl-CoA (R04742, EC 2.3.1.16). Catalysed by acetyl-CoA acyltransferase 2: yip2, 108916293; acetyl-CoA acyltransferase: Mtpbeta.
13. Decanoyl-CoA => trans-Dec-2-enoyl-CoA. Decanoyl-CoA + FAD <=> trans-Dec-2-enoyl-CoA + FADH2 (R04754, EC 1.3.3.6, 1.3.8.7). Catalysed by acyl-CoA oxidase: ACOX1, 108912451, 108914648, 108916066; acyl-CoA dehydrogenase: 108910136, Mcad.
14. trans-Dec-2-enoyl-CoA <=> (S)-Hydroxydecanoyl-CoA. (S)-Hydroxydecanoyl-CoA <=> trans-Dec-2-enoyl-CoA + H2O (R04744, EC 4.2.1.17). Catalysed by enoyl-CoA hydratase: 108911550; enoyl-CoA hydratase / long-chain 3-hydroxyacyl-CoA dehydrogenase: Mtpalpha.
15. (S)-Hydroxydecanoyl-CoA <=> 3-Oxodecanoyl-CoA. (S)-Hydroxydecanoyl-CoA + NAD+ <=> 3-Oxodecanoyl-CoA + NADH + H+ (R04743, EC 1.1.1.211, 1.1.1.35). Catalysed by 3-hydroxyacyl-CoA dehydrogenase: 108903976; enoyl-CoA hydratase / long-chain 3-hydroxyacyl-CoA dehydrogenase: Mtpalpha.
16. 3-Oxodecanoyl-CoA <=> Octanoyl-CoA + Acetyl-CoA. Octanoyl-CoA + Acetyl-CoA <=> CoA + 3-Oxodecanoyl-CoA (R03778, EC 2.3.1.16). Catalysed by acetyl-CoA acyltransferase 2: yip2, 108916293; acetyl-CoA acyltransferase: Mtpbeta.
17. Octanoyl-CoA => trans-Oct-2-enoyl-CoA. Octanoyl-CoA + FAD <=> trans-Oct-2-enoyl-CoA + FADH2 (R03777, EC 1.3.3.6, 1.3.8.7). Catalysed by acyl-CoA oxidase: ACOX1, 108912451, 108914648, 108916066; acyl-CoA dehydrogenase: 108910136, Mcad.
18. trans-Oct-2-enoyl-CoA <=> (S)-3-Hydroxyoctanoyl-CoA. (S)-3-Hydroxyoctanoyl-CoA <=> trans-Oct-2-enoyl-CoA + H2O (R04746, EC 4.2.1.17). Catalysed by enoyl-CoA hydratase: 108911550; enoyl-CoA hydratase / long-chain 3-hydroxyacyl-CoA dehydrogenase: Mtpalpha.
19. (S)-3-Hydroxyoctanoyl-CoA <=> 3-Oxooctanoyl-CoA. (S)-3-Hydroxyoctanoyl-CoA + NAD+ <=> 3-Oxooctanoyl-CoA + NADH + H+ (R04745, EC 1.1.1.211, 1.1.1.35). Catalysed by 3-hydroxyacyl-CoA dehydrogenase: 108903976; enoyl-CoA hydratase / long-chain 3-hydroxyacyl-CoA dehydrogenase: Mtpalpha.
20. 3-Oxooctanoyl-CoA <=> Hexanoyl-CoA + Acetyl-CoA. Hexanoyl-CoA + Acetyl-CoA <=> CoA + 3-Oxooctanoyl-CoA (R04747, EC 2.3.1.16). Catalysed by acetyl-CoA acyltransferase 2: yip2, 108916293; acetyl-CoA acyltransferase: Mtpbeta.
21. Hexanoyl-CoA => trans-Hex-2-enoyl-CoA. Hexanoyl-CoA + FAD <=> trans-Hex-2-enoyl-CoA + FADH2 (R04751, EC 1.3.3.6, 1.3.8.1, 1.3.8.5, 1.3.8.7). Catalysed by acyl-CoA oxidase: ACOX1, 108912451, 108914648, 108916066; butyryl-CoA dehydrogenase: Arc42 (108907202), 108915424; acyl-CoA dehydrogenase: 108910136, Mcad; short-chain 2-methylacyl-CoA dehydrogenase: 108916585.
22. trans-Hex-2-enoyl-CoA <=> (S)-Hydroxyhexanoyl-CoA. (S)-Hydroxyhexanoyl-CoA <=> trans-Hex-2-enoyl-CoA + H2O (R04749, EC 4.2.1.17). Catalysed by enoyl-CoA hydratase: 108911550; enoyl-CoA hydratase / long-chain 3-hydroxyacyl-CoA dehydrogenase: Mtpalpha.
23. (S)-Hydroxyhexanoyl-CoA <=> 3-Oxohexanoyl-CoA. (S)-Hydroxyhexanoyl-CoA + NAD+ <=> 3-Oxohexanoyl-CoA + NADH + H+ (R04748, EC 1.1.1.211, 1.1.1.35). Catalysed by 3-hydroxyacyl-CoA dehydrogenase: 108903976; enoyl-CoA hydratase / long-chain 3-hydroxyacyl-CoA dehydrogenase: Mtpalpha.
24. 3-Oxohexanoyl-CoA <=> Butanoyl-CoA + Acetyl-CoA. Acetyl-CoA + Butanoyl-CoA <=> CoA + 3-Oxohexanoyl-CoA (R01177, EC 2.3.1.16, 2.3.1.9). Catalysed by acetyl-CoA C-acetyltransferase: Acat1 (108910205); acetyl-CoA acyltransferase 2: yip2, 108916293; acetyl-CoA acyltransferase: Mtpbeta.
25. Butanoyl-CoA <=> Crotonoyl-CoA. Butanoyl-CoA + FAD <=> FADH2 + Crotonoyl-CoA (R01175, EC 1.3.3.6, 1.3.8.1, 1.3.8.7). Catalysed by acyl-CoA oxidase: ACOX1, 108912451, 108914648, 108916066; butyryl-CoA dehydrogenase: Arc42, 108915424; acyl-CoA dehydrogenase: 108910136, Mcad; short-chain 2-methylacyl-CoA dehydrogenase: 108916585.
26. Crotonoyl-CoA <=> (S)-3-Hydroxybutanoyl-CoA. (S)-3-Hydroxybutanoyl-CoA <=> Crotonoyl-CoA + H2O (R03026, EC 4.2.1.17). Catalysed by enoyl-CoA hydratase: 108911550; enoyl-CoA hydratase / long-chain 3-hydroxyacyl-CoA dehydrogenase: Mtpalpha.
27. (S)-3-Hydroxybutanoyl-CoA <=> Acetoacetyl-CoA. (S)-3-Hydroxybutanoyl-CoA + NAD+ <=> Acetoacetyl-CoA + NADH + H+ (R01975, EC 1.1.1.35). Catalysed by 3-hydroxyacyl-CoA dehydrogenase: 108903976.
28. Acetoacetyl-CoA <=> Acetyl-CoA. 2 Acetyl-CoA <=> CoA + Acetoacetyl-CoA (R00238, EC 2.3.1.16, 2.3.1.9). Catalysed by acetyl-CoA C-acetyltransferase: Acat1; acetyl-CoA acyltransferase 2: yip2, 108916293; acetyl-CoA acyltransferase: Mtpbeta.

Reaction sequence 3:
1. Acyl-CoA + Acetyl-CoA => 3-Oxoacyl-CoA. Acyl-CoA + Acetyl-CoA <=> CoA + 3-Oxoacyl-CoA (R00391, EC 2.3.1.16). Catalysed by acetyl-CoA acyltransferase 2: yip2, 108916293; acetyl-CoA acyltransferase: Mtpbeta.
2. 3-Oxoacyl-CoA => (3S)-3-Hydroxyacyl-CoA. (3S)-3-Hydroxyacyl-CoA + NAD+ <=> 3-Oxoacyl-CoA + NADH + H+ (R01778, EC 1.1.1.211, 1.1.1.35). Catalysed by 3-hydroxyacyl-CoA dehydrogenase: 108903976; enoyl-CoA hydratase / long-chain 3-hydroxyacyl-CoA dehydrogenase: Mtpalpha.
3. (3S)-3-Hydroxyacyl-CoA => trans-2,3-Dehydroacyl-CoA. (3S)-3-Hydroxyacyl-CoA <=> trans-2,3-Dehydroacyl-CoA + H2O (R02685, EC 4.2.1.17). Catalysed by enoyl-CoA hydratase: 108911550; enoyl-CoA hydratase / long-chain 3-hydroxyacyl-CoA dehydrogenase: Mtpalpha.
4. trans-2,3-Dehydroacyl-CoA => Acyl-CoA. Acyl-CoA + NADP+ <=> trans-2,3-Dehydroacyl-CoA + NADPH + H+ (R07162, EC 1.3.1.38). Catalysed by mitochondrial enoyl-[acyl-carrier protein] reductase / trans-2-enoyl-CoA reductase: 108905168, 108905214.
5. From the substrate of step 1: Butanoyl-CoA + Acetyl-CoA <=> 3-Oxohexanoyl-CoA. Reaction R01177 (Acat1, yip2, 108916293, Mtpbeta), as in step 24 of reaction sequence 2.
6. 3-Oxohexanoyl-CoA <=> (S)-Hydroxyhexanoyl-CoA. Reaction R04748 (108903976, Mtpalpha), as in step 23 of reaction sequence 2.
7. (S)-Hydroxyhexanoyl-CoA <=> trans-Hex-2-enoyl-CoA. Reaction R04749 (108911550, Mtpalpha), as in step 22 of reaction sequence 2.
8. trans-Hex-2-enoyl-CoA => Hexanoyl-CoA. trans-Hex-2-enoyl-CoA + NADPH + H+ <=> Hexanoyl-CoA + NADP+ (R06985, EC 1.3.1.38). Catalysed by mitochondrial enoyl-[acyl-carrier protein] reductase / trans-2-enoyl-CoA reductase: 108905168, 108905214.
9. Hexanoyl-CoA + Acetyl-CoA <=> 3-Oxooctanoyl-CoA. Reaction R04747 (yip2, 108916293, Mtpbeta), as in step 20 of reaction sequence 2.
10. 3-Oxooctanoyl-CoA <=> (S)-3-Hydroxyoctanoyl-CoA. Reaction R04745 (108903976, Mtpalpha), as in step 19 of reaction sequence 2.
11. (S)-3-Hydroxyoctanoyl-CoA <=> trans-Oct-2-enoyl-CoA. Reaction R04746 (108911550, Mtpalpha), as in step 18 of reaction sequence 2.
12. trans-Oct-2-enoyl-CoA => Octanoyl-CoA. Octanoyl-CoA + NADP+ <=> trans-Oct-2-enoyl-CoA + NADPH + H+ (R03776, EC 1.3.1.38). Catalysed by mitochondrial enoyl-[acyl-carrier protein] reductase / trans-2-enoyl-CoA reductase: 108905168, 108905214.
13. Octanoyl-CoA + Acetyl-CoA <=> 3-Oxodecanoyl-CoA. Reaction R03778 (yip2, 108916293, Mtpbeta), as in step 16 of reaction sequence 2.
14. 3-Oxodecanoyl-CoA <=> (S)-Hydroxydecanoyl-CoA. Reaction R04743 (108903976, Mtpalpha), as in step 15 of reaction sequence 2.
15. (S)-Hydroxydecanoyl-CoA <=> trans-Dec-2-enoyl-CoA. Reaction R04744 (108911550, Mtpalpha), as in step 14 of reaction sequence 2.
16. trans-Dec-2-enoyl-CoA => Decanoyl-CoA. Decanoyl-CoA + NADP+ <=> trans-Dec-2-enoyl-CoA + NADPH + H+ (R04753, EC 1.3.1.38). Catalysed by mitochondrial enoyl-[acyl-carrier protein] reductase / trans-2-enoyl-CoA reductase: 108905168, 108905214.
17. Decanoyl-CoA + Acetyl-CoA <=> 3-Oxododecanoyl-CoA. Reaction R04742 (yip2, 108916293, Mtpbeta), as in step 12 of reaction sequence 2.
18. 3-Oxododecanoyl-CoA <=> (S)-3-Hydroxydodecanoyl-CoA. Reaction R04741 (108903976, Mtpalpha), as in step 11 of reaction sequence 2.
19. (S)-3-Hydroxydodecanoyl-CoA <=> 2-trans-Dodecenoyl-CoA. Reaction R04170 (108911550, Mtpalpha), as in step 10 of reaction sequence 2.
20. 2-trans-Dodecenoyl-CoA => Lauroyl-CoA. Lauroyl-CoA + NADP+ <=> 2-trans-Dodecenoyl-CoA + NADPH + H+ (R03856, EC 1.3.1.38). Catalysed by mitochondrial enoyl-[acyl-carrier protein] reductase / trans-2-enoyl-CoA reductase: 108905168, 108905214.
21. Lauroyl-CoA + Acetyl-CoA <=> 3-Oxotetradecanoyl-CoA. Reaction R03858 (yip2, 108916293, Mtpbeta), as in step 8 of reaction sequence 2.
22. 3-Oxotetradecanoyl-CoA <=> (S)-3-Hydroxytetradecanoyl-CoA. Reaction R04739 (108903976, Mtpalpha), as in step 7 of reaction sequence 2.
23. (S)-3-Hydroxytetradecanoyl-CoA <=> trans-Tetradec-2-enoyl-CoA. Reaction R04740 (108911550, Mtpalpha), as in step 6 of reaction sequence 2.
24. trans-Tetradec-2-enoyl-CoA => Tetradecanoyl-CoA. Tetradecanoyl-CoA + NADP+ <=> trans-Tetradec-2-enoyl-CoA + NADPH + H+ (R03989, EC 1.3.1.38). Catalysed by mitochondrial enoyl-[acyl-carrier protein] reductase / trans-2-enoyl-CoA reductase: 108905168, 108905214.
25. Tetradecanoyl-CoA + Acetyl-CoA <=> 3-Oxopalmitoyl-CoA. Reaction R03991 (yip2, 108916293, Mtpbeta), as in step 4 of reaction sequence 2.
26. 3-Oxopalmitoyl-CoA <=> (S)-3-Hydroxyhexadecanoyl-CoA. Reaction R04737 (108903976, Mtpalpha), as in step 3 of reaction sequence 2.
27. (S)-3-Hydroxyhexadecanoyl-CoA <=> trans-Hexadec-2-enoyl-CoA. Reaction R04738 (108911550, Mtpalpha), as in step 2 of reaction sequence 2.
28. trans-Hexadec-2-enoyl-CoA => Palmitoyl-CoA. Palmitoyl-CoA + NADP+ <=> trans-Hexadec-2-enoyl-CoA + NADPH + H+ (R01278, EC 1.3.1.38). Catalysed by mitochondrial enoyl-[acyl-carrier protein] reductase / trans-2-enoyl-CoA reductase: 108905168, 108905214.

Reaction sequence 4:
1. (6Z,9Z,12Z,15Z,18Z,21Z)-Tetracosahexaenoyl-CoA => (2E,6Z,9Z,12Z,15Z,18Z,21Z)-Tetracosaheptaenoyl-CoA. (6Z,9Z,12Z,15Z,18Z,21Z)-Tetracosahexaenoyl-CoA + Oxygen <=> (2E,6Z,9Z,12Z,15Z,18Z,21Z)-Tetracosaheptaenoyl-CoA + Hydrogen peroxide (R07934, EC 1.3.3.6). Catalysed by acyl-CoA oxidase: ACOX1, 108912451, 108914648, 108916066.
2. (2E,6Z,9Z,12Z,15Z,18Z,21Z)-Tetracosaheptaenoyl-CoA => (3R,6Z,9Z,12Z,15Z,18Z,21Z)-3-Hydroxytetracosahexaenoyl-CoA. (3R,6Z,9Z,12Z,15Z,18Z,21Z)-3-Hydroxytetracosahexaenoyl-CoA <=> (2E,6Z,9Z,12Z,15Z,18Z,21Z)-Tetracosaheptaenoyl-CoA + H2O (R07935, EC 4.2.1.119). Catalysed by (3R)-3-hydroxyacyl-CoA dehydrogenase / 3a,7a,12a-trihydroxy-5b-cholest-24-enoyl-CoA hydratase / enoyl-CoA hydratase 2: 108915760.
3. (3R,6Z,9Z,12Z,15Z,18Z,21Z)-3-Hydroxytetracosahexaenoyl-CoA => (6Z,9Z,12Z,15Z,18Z,21Z)-3-Oxotetracosahexaenoyl-CoA. (3R,6Z,9Z,12Z,15Z,18Z,21Z)-3-Hydroxytetracosahexaenoyl-CoA + NAD+ <=> (6Z,9Z,12Z,15Z,18Z,21Z)-3-Oxotetracosahexaenoyl-CoA + NADH + H+ (R07936, EC 1.1.1.-). Catalysed by (3R)-3-hydroxyacyl-CoA dehydrogenase / 3a,7a,12a-trihydroxy-5b-cholest-24-enoyl-CoA hydratase / enoyl-CoA hydratase 2: 108915760.
4. (6Z,9Z,12Z,15Z,18Z,21Z)-3-Oxotetracosahexaenoyl-CoA => (4Z,7Z,10Z,13Z,16Z,19Z)-Docosahexaenoyl-CoA. (4Z,7Z,10Z,13Z,16Z,19Z)-Docosahexaenoyl-CoA + Acetyl-CoA <=> CoA + (6Z,9Z,12Z,15Z,18Z,21Z)-3-Oxotetracosahexaenoyl-CoA (R07937, EC 2.3.1.176). Catalysed by sterol carrier protein 2: ScpX (108909524).
5. New starting compound: (6Z,9Z,12Z,15Z,18Z)-Tetracosapentaenoyl-CoA => (2E,6Z,9Z,12Z,15Z,18Z)-Tetracosahexaenoyl-CoA. (6Z,9Z,12Z,15Z,18Z)-Tetracosapentaenoyl-CoA + Oxygen <=> (2E,6Z,9Z,12Z,15Z,18Z)-Tetracosahexaenoyl-CoA + Hydrogen peroxide (R07950, EC 1.3.3.6). Catalysed by acyl-CoA oxidase: ACOX1, 108912451, 108914648, 108916066.
6. (2E,6Z,9Z,12Z,15Z,18Z)-Tetracosahexaenoyl-CoA => (3R,6Z,9Z,12Z,15Z,18Z)-3-Hydroxytetracosapentaenoyl-CoA. (3R,6Z,9Z,12Z,15Z,18Z)-3-Hydroxytetracosapentaenoyl-CoA <=> (2E,6Z,9Z,12Z,15Z,18Z)-Tetracosahexaenoyl-CoA + H2O (R07951, EC 4.2.1.119). Catalysed by (3R)-3-hydroxyacyl-CoA dehydrogenase / 3a,7a,12a-trihydroxy-5b-cholest-24-enoyl-CoA hydratase / enoyl-CoA hydratase 2: 108915760.
7. (3R,6Z,9Z,12Z,15Z,18Z)-3-Hydroxytetracosapentaenoyl-CoA => (6Z,9Z,12Z,15Z,18Z)-3-Oxotetracosapentaenoyl-CoA. (3R,6Z,9Z,12Z,15Z,18Z)-3-Hydroxytetracosapentaenoyl-CoA + NAD+ <=> (6Z,9Z,12Z,15Z,18Z)-3-Oxotetracosapentaenoyl-CoA + NADH + H+ (R07952, EC 1.1.1.-). Catalysed by (3R)-3-hydroxyacyl-CoA dehydrogenase / 3a,7a,12a-trihydroxy-5b-cholest-24-enoyl-CoA hydratase / enoyl-CoA hydratase 2: 108915760.
8. (6Z,9Z,12Z,15Z,18Z)-3-Oxotetracosapentaenoyl-CoA => (4Z,7Z,10Z,13Z,16Z)-Docosapentaenoyl-CoA. (4Z,7Z,10Z,13Z,16Z)-Docosapentaenoyl-CoA + Acetyl-CoA <=> CoA + (6Z,9Z,12Z,15Z,18Z)-3-Oxotetracosapentaenoyl-CoA (R07953, EC 2.3.1.176). Catalysed by sterol carrier protein 2: ScpX.

Reaction sequence 5:
1. Acetyl-CoA => Malonyl-CoA. ATP + Acetyl-CoA + HCO3- <=> ADP + Orthophosphate + Malonyl-CoA (R00742, EC 6.4.1.2). Catalysed by acetyl-CoA carboxylase / biotin carboxylase 1: 108909775.
2. Malonyl-CoA => Malonyl-[acyl-carrier protein]. Malonyl-CoA + Acyl-carrier protein <=> CoA + Malonyl-[acyl-carrier protein] (R01626, EC 2.3.1.39, 2.3.1.85). Catalysed by [acyl-carrier-protein] S-malonyltransferase: 108912887, 108916641; fatty acid synthase, animal type: 108904619, 108907685, 108907709, 108909811, 108910339, 108911983, 108913380, 108914573, 108915456, 108915506, 108915555, FASN1, 108917957.
3. From the substrate of step 1: Acetyl-CoA => Acetyl-[acyl-carrier protein]. Acetyl-CoA + Acyl-carrier protein <=> CoA + Acetyl-[acyl-carrier protein] (R01624, EC 2.3.1.85). Catalysed by fatty acid synthase, animal type: 108904619, 108907685, 108907709, 108909811, 108910339, 108911983, 108913380, 108914573, 108915456, 108915506, 108915555, FASN1, 108917957.
4. Acetyl-[acyl-carrier protein] + Malonyl-[acyl-carrier protein] => Acetoacetyl-[acp]. Reaction R04355 (108904619, 108907685, 108907709, 108909811, 108910339, 108911983, 108913380, 108914573, 108915456, 108915506, 108915555, FASN1, 108917957, 108908475), as in step 1 of reaction sequence 1.

Further reactions:
  Hexadecanoic acid => Palmitoyl-CoA. ATP + Hexadecanoic acid + CoA <=> AMP + Palmitoyl-CoA + Diphosphate (R01280, EC 6.2.1.3). Catalysed by long-chain-fatty-acid---CoA ligase: Acsl (108906014), 108907237; long-chain-fatty-acid---CoA ligase: 108914708.
  Hexadecanoyl-[acp] => Hexadecanoic acid. Hexadecanoyl-[acp] + H2O <=> Acyl-carrier protein + Hexadecanoic acid (R01706, EC 2.3.1.85). Catalysed by fatty acid synthase, animal type: 108904619, 108907685, 108907709, 108909811, 108910339, 108911983, 108913380, 108914573, 108915456, 108915506, 108915555, FASN1, 108917957.
  Hexadecanoyl-[acp] => 3-Oxostearoyl-[acp]. Hexadecanoyl-[acp] + Malonyl-[acyl-carrier protein] <=> 3-Oxostearoyl-[acp] + Acyl-carrier protein + CO2 (R07762, EC 2.3.1.179, 2.3.1.199). Catalysed by 3-oxoacyl-[acyl-carrier-protein] synthase II: 108908475; elongation of very long chain fatty acids protein 6: Baldspot (108916053).
  Palmitoyl-CoA => Hexadecanoic acid. Palmitoyl-CoA + H2O <=> CoA + Hexadecanoic acid (R01274, EC 3.1.2.22). Catalysed by palmitoyl-protein thioesterase: Ppt1 (108905197), Ppt2 (108910206).
  Palmitoyl-CoA => 3-Oxostearoyl-CoA. Malonyl-CoA + Palmitoyl-CoA <=> 3-Oxostearoyl-CoA + CoA + CO2 (R07758, EC 2.3.1.199). Catalysed by elongation of very long chain fatty acids protein 6: Baldspot.
  3-Oxostearoyl-CoA => 3-Hydroxyoctadecanoyl-CoA. 3-Oxostearoyl-CoA + NADPH + H+ <=> 3-Hydroxyoctadecanoyl-CoA + NADP+ (R07759, EC 1.1.1.330). Catalysed by 17beta-estradiol 17-dehydrogenase / very-long-chain 3-oxoacyl-CoA reductase: spidey (108909742).
  3-Hydroxyoctadecanoyl-CoA => (2E)-Octadecenoyl-CoA. 3-Hydroxyoctadecanoyl-CoA <=> (2E)-Octadecenoyl-CoA + H2O (R07760, EC 4.2.1.134). Catalysed by very-long-chain (3R)-3-hydroxyacyl-CoA dehydratase: Hacd1 (108910983), Hacd2 (108916395).
  (2E)-Octadecenoyl-CoA => Stearoyl-CoA. (2E)-Octadecenoyl-CoA + NADPH + H+ <=> Stearoyl-CoA + NADP+ (R07761, EC 1.3.1.93). Catalysed by very-long-chain enoyl-CoA reductase: Sc2 (108907369).
  Links Stearoyl-CoA and Oleoyl-CoA. Stearoyl-CoA + 2 Ferrocytochrome b5 + Oxygen + 2 H+ <=> Oleoyl-CoA + 2 Ferricytochrome b5 + 2 H2O (R02222, EC 1.14.19.1). Catalysed by stearoyl-CoA desaturase (Delta-9 desaturase): 108906957, 108906960, 108913560, 108913622, 108915391, 108917094, 108917096, 108917101, 108917102, 108917112.
  L-Palmitoylcarnitine => Palmitoyl-CoA. Palmitoyl-CoA + L-Carnitine <=> CoA + L-Palmitoylcarnitine (R01923, EC 2.3.1.21). Catalysed by carnitine O-palmitoyltransferase 1, liver isoform: whd (108909887); carnitine O-palmitoyltransferase 2: CPT2 (108916993).
  Malonate => Malonyl-CoA. ATP + Malonate + CoA <=> AMP + Diphosphate + Malonyl-CoA (R12300, EC 6.2.1.76, 6.2.1.-). Catalysed by malonyl-CoA/methylmalonyl-CoA synthetase: 108903910, 108917560.

Other genes on the map:
  108906873: elongation of very long chain fatty acids protein 4-like isoform X1 [K10249; EC 2.3.1.199]
  108907150: elongation of very long chain fatty acids protein AAEL008004-like [K10249; EC 2.3.1.199]
  108905752: elongation of very long chain fatty acids protein AAEL008004-like [K10250; EC 2.3.1.199]
  108905754: elongation of very long chain fatty acids protein AAEL008004-like [K10250; EC 2.3.1.199]
  108907998: elongation of very long chain fatty acids protein AAEL008004 [K10250; EC 2.3.1.199]
  108908003: elongation of very long chain fatty acids protein 7-like [K10250; EC 2.3.1.199]
  108913580: elongation of very long chain fatty acids protein AAEL008004-like [K10250; EC 2.3.1.199]
  108914329: estradiol 17-beta-dehydrogenase 8 [K13370; EC 1.1.1.62, 1.1.1.239]
  108917119: estradiol 17-beta-dehydrogenase 8-like [K13370; EC 1.1.1.62, 1.1.1.239]

Name of this pathway: Fatty acid metabolism - Anoplophora glabripennis (Asian longhorned beetle)
KEGG pathway agb01212
Class: Pathway map

Modules complete in this genome:
  beta-Oxidation, acyl-CoA synthesis (M00086)
  Fatty acid elongation in endoplasmic reticulum (M00415)
  Fatty acid biosynthesis, initiation (M00082)
  Fatty acid biosynthesis, elongation (M00083)
  Fatty acid elongation in mitochondria (M00085)
  beta-Oxidation (M00087)
  beta-Oxidation, peroxisome, VLCFA (M00861)
